One subsystem of Gut microbiome atlas model msp_0935, a genome-scale metabolic model of Peptostreptococcus anaerobius (metagenomic species pangenome msp_0935): 16 reactions.
The model file names no subsystems; reactions are grouped by the subsystem or pathway that their identifiers have in BiGG, VMH, KEGG or MetaCyc, so a group may be only a fragment of its pathway.

- 2 NAD + CoA + Mevalonic acid <=> 2 NADH + 2 H+ + HMG-CoA in the cytosol. (R)-Mevalonate:NAD+ oxidoreductase (CoA-acetylating) (EC 1.1.1.88), no gene assigned.
- ATP + Mevalonic acid => ADP + 5-phosphomevalonate in the cytosol. ATP:(R)-mevalonate 5-phosphotransferase (EC 2.7.1.36), no gene assigned.
- ATP + 5-phosphomevalonate <=> ADP + 5-diphosphomevalonate in the cytosol. ATP:(R)-5-phosphomevalonate phosphotransferase (EC 2.7.4.2), no gene assigned.
- ATP + 5-diphosphomevalonate => ADP + Phosphate + CO2 + Isopentenyldiphosphate in the cytosol. ATP:(R)-5-diphosphomevalonate carboxy-lyase (dehydrating) (EC 4.1.1.33), no gene assigned.
- Isopentenyldiphosphate + DMAPP => PPi + Geranyldiphosphate in the cytosol. Dimethylallyl-diphosphate:isopentenyl-diphosphate (EC 2.5.1.1, 2.5.1.10, 2.5.1.29), no gene assigned.
- Isopentenyldiphosphate + Geranyldiphosphate => PPi + Farnesyldiphosphate in the cytosol. Geranyl-diphosphate:isopentenyl-diphosphate geranyltrans-transferase (EC 2.5.1.1, 2.5.1.10, 2.5.1.29), no gene assigned.
- Isopentenyldiphosphate + Farnesyldiphosphate => PPi + Geranylgeranyl diphosphate in the cytosol. trans,trans-Farnesyl-diphosphate:isopentenyl-diphosphate (EC 2.5.1.29), no gene assigned.
- 7 Isopentenyldiphosphate + Farnesyldiphosphate => 7 PPi + all trans Decaprenyl diphosphate in the cytosol. decaprenyl synthase (EC 2.5.1.91), no gene assigned.
- 7 Isopentenyldiphosphate + trans,trans,cis-Geranylgeranyl diphosphate => 7 PPi + Bactoprenyl diphosphate in the cytosol. di-trans,poly-cis-Decaprenyl-diphosphate:isopentenyl-diphosphate (EC 2.5.1.31), no gene assigned.
- CTP + 2-C-methyl-D-erythritol4-phosphate <=> PPi + 4--cytidine5-diphospho-2-C-methyl-D-erythritol in the cytosol. CTP: 2-C-Methyl-D-erythritol 4-phosphate cytidylyltransferase (EC 2.7.7.60), no gene assigned.
- ATP + 4--cytidine5-diphospho-2-C-methyl-D-erythritol <=> ADP + 2-phospho-4--cytidine5-diphospho-2-C-methyl-D-erythritol in the cytosol. ATP: 4-(Cytidine 5'-diphospho)-2-C-methyl-D-erythritol (EC 2.7.1.148), no gene assigned.
- CMP + 2-C-methyl-D-erythritol2-4-cyclodiphosphate => 2-phospho-4--cytidine5-diphospho-2-C-methyl-D-erythritol in the cytosol. 2-Phospho-4-(cytidine 5'-diphospho)-2-C-methyl-D-erythritol (EC 4.6.1.12), no gene assigned.
- NADP + 2-C-methyl-D-erythritol4-phosphate <=> NADPH + H+ + 1-deoxy-D-xylulose5-phosphate in the cytosol. 1-Deoxy-D-xylulose-5-phosphate isomeroreductase (EC 1.1.1.267), no gene assigned.
- 2-C-methyl-D-erythritol2-4-cyclodiphosphate + 2 Reducedferredoxin <=> H2O + 1-Hydroxy-2-methyl-2-butenyl 4-diphosphate + 2 Oxidizedferredoxin in the cytosol. (E)-4-hydroxy-3-methylbut-2-en-1-yl-diphosphate:oxidized ferredoxinoxidoreductase (hydrating) (EC 1.17.7.1), no gene assigned.
- NADPH + H+ + 1-Hydroxy-2-methyl-2-butenyl 4-diphosphate => H2O + NADP + Isopentenyldiphosphate in the cytosol. isopentenyl-diphosphate:NAD(P)+ oxidoreductase (EC 1.17.1.2), no gene assigned.
- NADH + H+ + 1-Hydroxy-2-methyl-2-butenyl 4-diphosphate => H2O + NAD + DMAPP in the cytosol. 1-hydroxy-2-methyl-2-(E)-butenyl 4-diphosphate reductase (dmpp) (EC 1.17.1.2), no gene assigned.

Subsystem: Terpenoid backbone biosynthesis